A KEGG organism pathway
Organism: Escherichia coli UMNK88 (ETEC, porcine) (Prokaryotes > Bacteria > Enterobacteria > Escherichia) (part 6 of 10)
Derived from the reference map by orthology, which does not show that the pathway is active here.

## Reaction sequence 88 (genes listed for only part of it)
8. Succinyl-CoA <=> 2-Oxoglutarate. Reaction R01197. No gene is listed for this step.
9. 2-Oxoglutarate <=> Isocitrate. Reaction R00267 (icd), as in step 3 of reaction sequence 4.
10. Isocitrate <=> cis-Aconitate. Reaction R01900 (acnA, UMNK88_811, acnB), as in step 2 of reaction sequence 4.
11. cis-Aconitate <=> Citrate. Reaction R01325 (acnA, UMNK88_811, acnB), as in step 2 of reaction sequence 4.
12. Citrate <=> (3S)-Citryl-CoA. Reaction R01322. No gene is listed for this step.
13. (3S)-Citryl-CoA <=> Oxaloacetate + Acetyl-CoA. Reaction R00354. No gene is listed for this step.

## Reaction sequence 89 (genes listed for only part of it)
1. Cob(II)yrinate a,c diamide <=> Adenosyl cobyrinate a,c diamide. 2 ATP + 2 Cob(II)yrinate a,c diamide + [Reduced NADPH---hemoprotein reductase] <=> 2 Triphosphate + 2 Adenosyl cobyrinate a,c diamide + [Oxidized NADPH---hemoprotein reductase] (R12184, EC 2.5.1.17). Catalysed by cob(I)alamin adenosyltransferase: cobO (UMNK88_1599).
2. Adenosyl cobyrinate a,c diamide <=> Adenosyl cobyrinate hexaamide. Reaction R05225. No gene is listed for this step.
3. Adenosyl cobyrinate hexaamide <=> Adenosyl cobinamide. Reaction R07302. No gene is listed for this step.
4. Adenosyl cobinamide <=> Adenosyl cobinamide phosphate. Adenosyl cobinamide + ATP <=> Adenosyl cobinamide phosphate + ADP (R05221, EC 2.7.1.156). Catalysed by adenosylcobinamide kinase / adenosylcobinamide-phosphate guanylyltransferase: UMNK88_2515. Alternatively: Adenosyl cobinamide + GTP <=> Adenosyl cobinamide phosphate + GDP (R06558, EC 2.7.1.156). Catalysed by adenosylcobinamide kinase / adenosylcobinamide-phosphate guanylyltransferase: UMNK88_2515.
5. Adenosyl cobinamide phosphate <=> Adenosine-GDP-cobinamide. Adenosyl cobinamide phosphate + GTP <=> Adenosine-GDP-cobinamide + Diphosphate (R05222, EC 2.7.7.62). Catalysed by adenosylcobinamide kinase / adenosylcobinamide-phosphate guanylyltransferase: UMNK88_2515.
6. New starting compound: Dimethylbenzimidazole <=> N1-(5-Phospho-alpha-D-ribosyl)-5,6-dimethylbenzimidazole. Nicotinate D-ribonucleotide + Dimethylbenzimidazole <=> Nicotinate + N1-(5-Phospho-alpha-D-ribosyl)-5,6-dimethylbenzimidazole + H+ (R04148, EC 2.4.2.21). Catalysed by nicotinate-nucleotide--dimethylbenzimidazole phosphoribosyltransferase: cobT (UMNK88_2513).
7. N1-(5-Phospho-alpha-D-ribosyl)-5,6-dimethylbenzimidazole <=> alpha-Ribazole. N1-(5-Phospho-alpha-D-ribosyl)-5,6-dimethylbenzimidazole + H2O <=> alpha-Ribazole + Orthophosphate (R04594, EC 3.1.3.73). Catalysed by alpha-ribazole phosphatase: cobC (UMNK88_674).
8. Adenosine-GDP-cobinamide + alpha-Ribazole <=> Cobamide coenzyme. Cobamide coenzyme + GMP <=> Adenosine-GDP-cobinamide + alpha-Ribazole (R05223, EC 2.7.8.26). Catalysed by adenosylcobinamide-GDP ribazoletransferase: cobS (UMNK88_2514).

## Reaction sequence 90 (genes listed for only part of it)
1. Uracil <=> 5,6-Dihydrouracil. 5,6-Dihydrouracil + NAD+ <=> Uracil + NADH + H+ (R00977, EC 1.3.1.1). Catalysed by dihydropyrimidine dehydrogenase (NAD+) subunit PreT: UMNK88_2690; dihydropyrimidine dehydrogenase (NAD+) subunit PreA: UMNK88_2691.
2. 5,6-Dihydrouracil <=> 3-Ureidopropionate. 5,6-Dihydrouracil + H2O <=> 3-Ureidopropionate (R02269, EC 3.5.2.2). Catalysed by dihydropyrimidinase: hydA (UMNK88_3565).
3. 3-Ureidopropionate <=> beta-Alanine. Reaction R00905. No gene is listed for this step.
4. New starting compound: Thymine <=> (R)-5,6-Dihydrothymine. (R)-5,6-Dihydrothymine + NAD+ <=> Thymine + NADH + H+ (R11026, EC 1.3.1.1). Catalysed by dihydropyrimidine dehydrogenase (NAD+) subunit PreT: UMNK88_2690; dihydropyrimidine dehydrogenase (NAD+) subunit PreA: UMNK88_2691.
5. (R)-5,6-Dihydrothymine <=> (R)-3-Ureidoisobutyrate. (R)-5,6-Dihydrothymine + H2O <=> (R)-3-Ureidoisobutyrate (R03055, EC 3.5.2.2). Catalysed by dihydropyrimidinase: hydA.
6. (R)-3-Ureidoisobutyrate <=> (R)-3-Amino-2-methylpropanoate. Reaction R04666. No gene is listed for this step.

## Reaction sequence 91 (genes listed for only part of it)
1. Tetrahydrofolate <=> 5,10-Methylenetetrahydrofolate. 5,10-Methylenetetrahydrofolate + Glycine + H2O <=> Tetrahydrofolate + L-Serine (R00945, EC 2.1.2.1). Catalysed by glycine hydroxymethyltransferase: UMNK88_3204.
2. 5,10-Methylenetetrahydrofolate <=> 5,10-Methenyltetrahydrofolate. 5,10-Methylenetetrahydrofolate + NADP+ <=> 5,10-Methenyltetrahydrofolate + NADPH (R01220, EC 1.5.1.5). Catalysed by methylenetetrahydrofolate dehydrogenase (NADP+) / methenyltetrahydrofolate cyclohydrolase: folD (UMNK88_579).
3. 5,10-Methenyltetrahydrofolate <=> 10-Formyltetrahydrofolate. 5,10-Methenyltetrahydrofolate + H2O <=> 10-Formyltetrahydrofolate + H+ (R01655, EC 3.5.4.9). Catalysed by methylenetetrahydrofolate dehydrogenase (NADP+) / methenyltetrahydrofolate cyclohydrolase: folD.
4. 10-Formyltetrahydrofolate <=> Tetrahydrofolate. Reaction R00943. No gene is listed for this step.

## Reaction sequence 92 (genes listed for only part of it)
1. Pyruvate <=> (R)-2-Methylmalate. Reaction R07399. No gene is listed for this step.
2. (R)-2-Methylmalate <=> 2-Methylmaleate. (R)-2-Methylmalate <=> 2-Methylmaleate + H2O (R03896, EC 4.2.1.35). Catalysed by 3-isopropylmalate/(R)-2-methylmalate dehydratase large subunit: leuC; 3-isopropylmalate/(R)-2-methylmalate dehydratase small subunit: leuD.
3. 2-Methylmaleate <=> D-erythro-3-Methylmalate. 2-Methylmaleate + H2O <=> D-erythro-3-Methylmalate (R03898, EC 4.2.1.35). Catalysed by 3-isopropylmalate/(R)-2-methylmalate dehydratase large subunit: leuC; 3-isopropylmalate/(R)-2-methylmalate dehydratase small subunit: leuD.
4. D-erythro-3-Methylmalate <=> 2-Oxobutanoate. 2-Oxobutanoate + CO2 + NADH + H+ <=> D-erythro-3-Methylmalate + NAD+ (R00994, EC 1.1.1.85). Catalysed by 3-isopropylmalate dehydrogenase: leuB.

## Reaction sequence 93 (genes listed for only part of it)
1. L-Methionine <=> S-Adenosyl-L-methionine. Orthophosphate + Diphosphate + S-Adenosyl-L-methionine <=> ATP + L-Methionine + H2O (R00177, EC 2.5.1.6). Catalysed by S-adenosylmethionine synthetase: metK (UMNK88_3638).
2. S-Adenosyl-L-methionine <=> S-Adenosyl-L-homocysteine. Reaction R10404. No gene is listed for this step.
3. S-Adenosyl-L-homocysteine <=> S-Ribosyl-L-homocysteine. S-Adenosyl-L-homocysteine + H2O <=> S-Ribosyl-L-homocysteine + Adenine (R00194, EC 3.2.2.9). Catalysed by adenosylhomocysteine nucleosidase: mtnN (UMNK88_163).
4. S-Ribosyl-L-homocysteine <=> L-Homocysteine. S-Ribosyl-L-homocysteine <=> (S)-4,5-Dihydroxypentane-2,3-dione + L-Homocysteine (R01291, EC 4.4.1.21). Catalysed by S-ribosylhomocysteine lyase: UMNK88_3357.
5. L-Homocysteine <=> L-Cystathionine. Reaction R10305. No gene is listed for this step.
6. L-Cystathionine <=> L-Cysteine. Reaction R01001. No gene is listed for this step.

## Reaction sequence 94 (genes listed for only part of it)
1. Sedoheptulose 7-phosphate <=> D-glycero-alpha-D-manno-Heptose 7-phosphate (R09769, EC 5.3.1.28). Catalysed by D-sedoheptulose 7-phosphate isomerase: gmhA.
2. D-glycero-alpha-D-manno-Heptose 7-phosphate <=> D-glycero-alpha-D-manno-Heptose 1,7-bisphosphate. Reaction R09770. No gene is listed for this step.
3. D-glycero-alpha-D-manno-Heptose 1,7-bisphosphate <=> D-glycero-alpha-D-manno-Heptose 1-phosphate. D-glycero-alpha-D-manno-Heptose 1,7-bisphosphate + H2O <=> D-glycero-alpha-D-manno-Heptose 1-phosphate + Orthophosphate (R09771, EC 3.1.3.83). Catalysed by D-glycero-D-manno-heptose 1,7-bisphosphate phosphatase: gmhB.
4. D-glycero-alpha-D-manno-Heptose 1-phosphate <=> GDP-D-glycero-alpha-D-manno-heptose. Reaction R09772. No gene is listed for this step.

## Further reactions
  3-Hydroxypropionyl-CoA <=> Propenoyl-CoA. 3-Hydroxypropionyl-CoA <=> Propenoyl-CoA + H2O (R03045, EC 4.2.1.17). Catalysed by enoyl-CoA hydratase: UMNK88_1800; 3-hydroxyacyl-CoA dehydrogenase / enoyl-CoA hydratase / 3-hydroxybutyryl-CoA epimerase: fadJ; 3-hydroxyacyl-CoA dehydrogenase / enoyl-CoA hydratase / 3-hydroxybutyryl-CoA epimerase / enoyl-CoA isomerase: fadB.
  Propenoyl-CoA <=> Propanoyl-CoA. Propanoyl-CoA + NADP+ <=> Propenoyl-CoA + NADPH + H+ (R00919, EC 1.3.1.-). Catalysed by acrylyl-CoA reductase (NADPH): UMNK88_4013.
  (R)-Methylmalonyl-CoA <=> Succinyl-CoA (R00833, EC 5.4.99.2). Catalysed by methylmalonyl-CoA mutase: UMNK88_3612.
  2-Hydroxymuconate <=> gamma-Oxalocrotonate (R03966, EC 5.3.2.6). Catalysed by 4-oxalocrotonate tautomerase: UMNK88_1866.
  2-Hydroxy-5-methyl-cis,cis-muconate <=> 2-Oxo-5-methyl-cis-muconate (R05389, EC 5.3.2.6). Catalysed by 4-oxalocrotonate tautomerase: UMNK88_1866.
  3-Oxo-OPC8-CoA <=> OPC6-CoA. OPC6-CoA + Acetyl-CoA <=> CoA + 3-Oxo-OPC8-CoA (R07891, EC 2.3.1.16). Catalysed by acetyl-CoA acyltransferase: fadI, fadA.
  3-Oxo-OPC6-CoA <=> OPC4-CoA. OPC4-CoA + Acetyl-CoA <=> CoA + 3-Oxo-OPC6-CoA (R07895, EC 2.3.1.16). Catalysed by acetyl-CoA acyltransferase: fadI, fadA.
  3-Oxo-OPC4-CoA <=> (+)-7-Isojasmonic acid CoA. (+)-7-Isojasmonic acid CoA + Acetyl-CoA <=> CoA + 3-Oxo-OPC4-CoA (R07899, EC 2.3.1.16). Catalysed by acetyl-CoA acyltransferase: fadI, fadA.
  2-Oxoglutarate <=> L-Glutamate. L-Glutamate + NADP+ + H2O <=> 2-Oxoglutarate + Ammonia + NADPH + H+ (R00248, EC 1.4.1.13, 1.4.1.4). Catalysed by glutamate dehydrogenase (NADP+): UMNK88_2226; glutamate synthase (NADPH) large chain: UMNK88_3974; glutamate synthase (NADPH) small chain: UMNK88_3975.
  D-Erythrose 4-phosphate + Glycerone phosphate <=> Sedoheptulose 1,7-bisphosphate. Sedoheptulose 1,7-bisphosphate <=> Glycerone phosphate + D-Erythrose 4-phosphate (R01829, EC 4.1.2.13). Catalysed by fructose-bisphosphate aldolase, class II: fbaA; fructose-bisphosphate aldolase, class I: UMNK88_2640.
  5'-Methylthioadenosine <=> 5-Methylthio-D-ribose. 5'-Methylthioadenosine + H2O <=> Adenine + 5-Methylthio-D-ribose (R01401, EC 3.2.2.9). Catalysed by adenosylhomocysteine nucleosidase: mtnN.
  5'-Methylthioadenosine <=> S-Methyl-5-thio-D-ribose 1-phosphate. 5'-Methylthioadenosine + Orthophosphate <=> Adenine + S-Methyl-5-thio-D-ribose 1-phosphate (R01402, EC 2.4.2.28). Catalysed by purine-nucleoside/S-methyl-5'-thioadenosine phosphorylase / adenosine deaminase: UMNK88_3248.
  4-Methylthio-2-oxobutanoic acid <=> L-Methionine. 4-Methylthio-2-oxobutanoic acid + L-Glutamate <=> L-Methionine + 2-Oxoglutarate (R07396, EC 2.6.1.57). Catalysed by aromatic-amino-acid transaminase: UMNK88_4910.
  trans-Anhydromevalonate 5-phosphate <=> Isopentenyl phosphate. trans-Anhydromevalonate 5-phosphate <=> Isopentenyl phosphate + CO2 (R12895, EC 4.1.1.126). Catalysed by flavin prenyltransferase: UMNK88_2862.
  L-Lysine <=> D-Lysine (R00460, EC 5.1.1.10). Catalysed by amino-acid racemase: UMNK88_3524.
  2-Oxoadipate <=> (R)-2-Hydroxyglutarate. 2-Oxoadipate + Oxygen <=> (R)-2-Hydroxyglutarate + CO2 (R13011, EC 1.13.11.93). Catalysed by 2-oxoadipate dioxygenase/decarboxylase: UMNK88_1822.
  (R)-2-Hydroxyglutarate <=> 2-Oxoglutarate (R13036, EC 1.1.-.-). Catalysed by (R)-2-hydroxyglutarate dehydrogenase: UMNK88_2150.
  Hydrogenobyrinate a,c diamide <=> Cob(II)yrinate a,c diamide. Hydrogenobyrinate a,c diamide + Cobalt ion + ATP + H2O <=> Cob(II)yrinate a,c diamide + Orthophosphate + ADP + H+ (R05227, EC 6.6.1.2). Catalysed by cobaltochelatase CobS: pUMNK88_95.
  Hydroxypyruvate <=> D-Glycerate. D-Glycerate + NAD+ <=> Hydroxypyruvate + NADH + H+ (R01388, EC 1.1.1.81). Catalysed by glyoxylate/hydroxypyruvate/2-ketogluconate reductase: UMNK88_4336; glyoxylate/hydroxypyruvate reductase: UMNK88_1296.
  D-Glycerate <=> 2-Phospho-D-glycerate. D-Glycerate + ATP <=> 2-Phospho-D-glycerate + ADP (R08572, EC 2.7.1.165). Catalysed by glycerate 2-kinase: UMNK88_3880, UMNK88_564.
  2-Phosphoglycolate <=> Glycolate. 2-Phosphoglycolate + H2O <=> Glycolate + Orthophosphate (R01334, EC 3.1.3.18). Catalysed by phosphoglycolate phosphatase: UMNK88_4151.
  Glycolate + Oxygen <=> Glyoxylate + Hydrogen peroxide (R00475, EC 1.1.3.15). Catalysed by glycolate dehydrogenase FAD-linked subunit: glcD (UMNK88_3729); glycolate dehydrogenase FAD-binding subunit: UMNK88_3728; glycolate dehydrogenase iron-sulfur subunit: UMNK88_3727.
  Hydroxypyruvate <=> D-Glycerate. D-Glycerate + NADP+ <=> Hydroxypyruvate + NADPH + H+ (R01392, EC 1.1.1.79, 1.1.1.81). Catalysed by glyoxylate/hydroxypyruvate/2-ketogluconate reductase: UMNK88_4336; glyoxylate/hydroxypyruvate reductase: UMNK88_1296.
  Uridine <=> alpha-D-Ribose 1-phosphate. Uridine + Orthophosphate <=> Uracil + alpha-D-Ribose 1-phosphate (R01876, EC 2.4.2.2, 2.4.2.3). Catalysed by uridine phosphorylase: udp (UMNK88_4655); purine/pyrimidine-nucleoside phosphorylase: UMNK88_440.
  D-Ribulose 1-phosphate <=> Glycerone phosphate. D-Ribulose 1-phosphate <=> Glycerone phosphate + Glycolaldehyde (R12696, EC 4.1.2.17). Catalysed by L-fuculose-phosphate aldolase: fucA (UMNK88_3485).
  beta-D-Glucuronoside <=> D-Glucuronate. H2O + beta-D-Glucuronoside <=> D-Glucuronate + Alcohol (R01478, EC 3.2.1.31). Catalysed by beta-glucuronidase: UMNK88_2076.
  Xylitol <=> D-Xylulose. Xylitol + NAD+ <=> D-Xylulose + NADH + H+ (R01896, EC 1.1.1.14). Catalysed by L-iditol 2-dehydrogenase: gutB (UMNK88_2239).
  D-Xylulose <=> D-Xylulose 5-phosphate. ATP + D-Xylulose <=> ADP + D-Xylulose 5-phosphate (R01639, EC 2.7.1.17). Catalysed by xylulokinase: xylB (UMNK88_2633), xylB (UMNK88_4349).
  (GlcA)2 (GlcNAc)1 (S)1 <=> (GlcA)1 (GlcNAc)1 (S)1. G13040 + H2O <=> G09660 + D-Glucuronate (R07818, EC 3.2.1.31). Catalysed by beta-glucuronidase: UMNK88_2076.
  Coproporphyrin III <=> Fe-coproporphyrin III. Fe-coproporphyrin III + 2 H+ <=> Coproporphyrin III + Fe2+ (R11329, EC 4.99.1.9). Catalysed by protoporphyrin/coproporphyrin ferrochelatase: hemH.
  L-Leucine <=> 4-Methyl-2-oxopentanoate. L-Leucine + 2-Oxoglutarate <=> 4-Methyl-2-oxopentanoate + L-Glutamate (R01090, EC 2.6.1.42). Catalysed by branched-chain amino acid aminotransferase: ilvE.
  Oxaloacetate <=> L-Aspartate. L-Aspartate + 2-Oxoglutarate <=> Oxaloacetate + L-Glutamate (R00355, EC 2.6.1.1). Catalysed by aspartate aminotransferase: UMNK88_1081.
  Pyruvate <=> L-Alanine. L-Alanine + 2-Oxoglutarate <=> Pyruvate + L-Glutamate (R00258, EC 2.6.1.2). Catalysed by alanine-synthesizing transaminase: UMNK88_2840.
  N-Acetyl-L-citrulline <=> L-Citrulline. N-Acetyl-L-citrulline + H2O <=> Acetate + L-Citrulline (R09107, EC 3.5.1.16). Catalysed by acetylornithine deacetylase: argE.
  Anthraniloyl-CoA <=> 2-Methylquinolin-4-ol. Anthraniloyl-CoA + 2 Malonyl-CoA <=> 2-Methylquinolin-4-ol + 3 CO2 + 3 CoA (R12049, EC 2.3.1.-). Catalysed by acyl carrier protein: acpP (UMNK88_1364), UMNK88_3734.
  Indoleglycerol phosphate <=> Indole. Indoleglycerol phosphate <=> Indole + D-Glyceraldehyde 3-phosphate (R02340, EC 4.2.1.20). Catalysed by tryptophan synthase alpha chain: trpA; tryptophan synthase beta chain: trpB.
  Acetate <=> Acetyl-CoA. ATP + Acetate + CoA <=> AMP + Diphosphate + Acetyl-CoA (R00235, EC 6.2.1.1). Catalysed by acetyl-CoA synthetase: acsA (UMNK88_4930).
  CO2 <=> Formate. CO2 + Hydrogen <=> Formate (R12754, EC 1.17.98.5). Catalysed by formate dehydrogenase (hydrogenase) / hydrogen-dependent carbon dioxide reductase: fdhA (UMNK88_4941), UMNK88_4942.
  5,10-Methylenetetrahydrofolate <=> 5-Methyltetrahydrofolate. 5-Methyltetrahydrofolate + NAD+ <=> 5,10-Methylenetetrahydrofolate + NADH + H+ (R07168, EC 1.5.1.54). Catalysed by methylenetetrahydrofolate reductase (NADH): metF (UMNK88_4780).
  Thiamin monophosphate <=> Thiamine. Thiamin monophosphate + H2O <=> Thiamine + Orthophosphate (R02135, EC 3.1.3.1, 3.1.3.100). Catalysed by alkaline phosphatase: UMNK88_432; ribosome biogenesis GTPase / thiamine phosphate phosphatase: rsgA (UMNK88_5099).
  5-Hydroxyisourate <=> 5-Hydroxy-2-oxo-4-ureido-2,5-dihydro-1H-imidazole-5-carboxylate. 5-Hydroxyisourate + H2O <=> 5-Hydroxy-2-oxo-4-ureido-2,5-dihydro-1H-imidazole-5-carboxylate (R06601, EC 3.5.2.17). Catalysed by 5-hydroxyisourate hydrolase: uraH (UMNK88_2447).
  (S)-Allantoin <=> Allantoate. (S)-Allantoin + H2O <=> Allantoate (R02425, EC 3.5.2.5). Catalysed by allantoinase: allB (UMNK88_562).
  L-Threonine <=> 2-Oxobutanoate. L-Threonine <=> 2-Oxobutanoate + Ammonia (R00996, EC 4.3.1.19). Catalysed by threonine dehydratase: UMNK88_3872, ilvA (UMNK88_4582).
  7,8-Dihydroneopterin 3'-triphosphate <=> 6-Pyruvoyltetrahydropterin. 7,8-Dihydroneopterin 3'-triphosphate <=> 6-Pyruvoyltetrahydropterin + Triphosphate (R04286, EC 4.2.3.12). Catalysed by 6-pyruvoyltetrahydropterin/6-carboxytetrahydropterin synthase: queD.
  N-Acetyl-D-mannosamine <=> N-Acetyl-D-mannosamine 6-phosphate. ATP + N-Acetyl-D-mannosamine <=> ADP + N-Acetyl-D-mannosamine 6-phosphate (R02705, EC 2.7.1.60). Catalysed by N-acylmannosamine kinase: UMNK88_3983.
  Ammonia <=> L-Glutamine. ATP + L-Glutamate + Ammonia <=> ADP + Orthophosphate + L-Glutamine (R00253, EC 6.3.1.2). Catalysed by glutamine synthetase: glnA (UMNK88_4703).
  (2R)-3-Sulfolactate <=> 3-Sulfopyruvate. (2R)-3-Sulfolactate + NAD+ <=> 3-Sulfopyruvate + NADH + H+ (R07136, EC 1.1.1.37). Catalysed by malate dehydrogenase: mdh.
  O-Phospho-L-homoserine <=> L-Threonine. O-Phospho-L-homoserine + H2O <=> L-Threonine + Orthophosphate (R01466, EC 4.2.3.1). Catalysed by threonine synthase: thrC (UMNK88_3).
  Reduced FMN <=> FMN. Reduced FMN + NAD+ <=> FMN + NADH + H+ (R05705, EC 1.5.1.41). Catalysed by NAD(P)H-flavin reductase: UMNK88_4672.
  1-Dephospho-KDO2-lipid A <=> 1-PEtN-KDO2-lipid A. Phosphatidylethanolamine + 1-Dephospho-KDO2-lipid A <=> Diacylglycerol + 1-PEtN-KDO2-lipid A (R12202, EC 2.7.8.43). Catalysed by lipid A ethanolaminephosphotransferase: UMNK88_1196, UMNK88_4978.
  L-Serine <=> Pyruvate. L-Serine <=> Pyruvate + Ammonia (R00220, EC 4.3.1.17, 4.3.1.19). Catalysed by L-serine dehydratase: sdaA (UMNK88_2284), sdaA (UMNK88_3482), UMNK88_3867; threonine dehydratase: UMNK88_3872, ilvA.
  8-Amino-7-(carboxyamino)nonanoate <=> Dethiobiotin. 8-Amino-7-(carboxyamino)nonanoate + ATP <=> Dethiobiotin + ADP + Orthophosphate (R12934, EC 6.3.3.3). Catalysed by dethiobiotin synthetase: bioD.
  Decaprenol phosphate + UDP-N-acetyl-D-glucosamine <=> GlcNAc-pyrophosphoryldecaprenol. UDP-N-acetyl-D-glucosamine + Decaprenol phosphate <=> UMP + GlcNAc-pyrophosphoryldecaprenol (R12075, EC 2.7.8.35). Catalysed by UDP-GlcNAc:undecaprenyl-phosphate/decaprenyl-phosphate GlcNAc-1-phosphate transferase: wecA (UMNK88_4593).
  S-Adenosyl-L-methionine <=> S-Adenosyl-L-homocysteine. S-Adenosyl-L-methionine + DNA cytosine <=> S-Adenosyl-L-homocysteine + 5-Methylcytosine in DNA (R04858, EC 2.1.1.37). Catalysed by DNA (cytosine-5)-methyltransferase 1: dcm (UMNK88_2437), dcm (pUMNK88_112), pUMNK88_57.
  1D-myo-Inositol 3-phosphate <=> myo-Inositol. 1D-myo-Inositol 3-phosphate + H2O <=> myo-Inositol + Orthophosphate (R01187, EC 3.1.3.25). Catalysed by myo-inositol-1(or 4)-monophosphatase: UMNK88_3186.
  6-Phospho-D-gluconate <=> 2-Dehydro-3-deoxy-6-phospho-D-gluconate. 6-Phospho-D-gluconate <=> 2-Dehydro-3-deoxy-6-phospho-D-gluconate + H2O (R02036, EC 4.2.1.12). Catalysed by phosphogluconate dehydratase: edd (UMNK88_2322).
  (S)-Malate <=> Pyruvate + CO2. (S)-Malate + NADP+ <=> Pyruvate + CO2 + NADPH + H+ (R00216, EC 1.1.1.40). Catalysed by malate dehydrogenase (oxaloacetate-decarboxylating)(NADP+): UMNK88_3057.
  sn-Glycerol 3-phosphate <=> 1-Acyl-sn-glycerol 3-phosphate. sn-Glycerol 3-phosphate + Acyl-CoA <=> 1-Acyl-sn-glycerol 3-phosphate + CoA (R00851, EC 2.3.1.15). Catalysed by glycerol-3-phosphate O-acyltransferase: UMNK88_4897.
  1-Acyl-sn-glycerol 3-phosphate <=> Phosphatidate. Phosphatidate + CoA <=> 1-Acyl-sn-glycerol 3-phosphate + Acyl-CoA (R02241, EC 2.3.1.51). Catalysed by 1-acyl-sn-glycerol-3-phosphate acyltransferase: UMNK88_3773.
  (S)-1-Pyrroline-5-carboxylate <=> L-Proline. L-Proline + NAD+ <=> (S)-1-Pyrroline-5-carboxylate + NADH + H+ (R01248, EC 1.5.1.2). Catalysed by pyrroline-5-carboxylate reductase: proC.
  1,6-Anhydro-N-acetyl-beta-muramate <=> N-Acetylmuramic acid 6-phosphate. ATP + 1,6-Anhydro-N-acetyl-beta-muramate + H2O <=> ADP + N-Acetylmuramic acid 6-phosphate (R12755, EC 2.7.1.170). Catalysed by anhydro-N-acetylmuramic acid kinase: UMNK88_2100.
  Prephenate <=> L-Arogenate. Oxaloacetate + L-Arogenate <=> L-Aspartate + Prephenate (R01731, EC 2.6.1.57). Catalysed by aromatic-amino-acid transaminase: UMNK88_4910.
  alpha-D-Glucose 6-phosphate <=> D-Glucose 1-phosphate. D-Glucose 1-phosphate <=> alpha-D-Glucose 6-phosphate (R00959, EC 5.4.2.2). Catalysed by phosphoglucomutase: pgm.
  Pectin <=> Pectate. Pectin + n H2O <=> n Methanol + Pectate (R02362, EC 3.1.1.11). Catalysed by pectinesterase: UMNK88_812.
  L-Ornithine <=> D-Ornithine (R00672, EC 5.1.1.10). Catalysed by amino-acid racemase: UMNK88_3524.
  L-Arogenate <=> L-Phenylalanine. L-Arogenate <=> L-Phenylalanine + H2O + CO2 (R00691, EC 4.2.1.51). Catalysed by chorismate mutase / prephenate dehydratase: UMNK88_3252.
  N-Acetyl-D-glucosamine <=> N-Acetyl-D-glucosamine 6-phosphate. ATP + N-Acetyl-D-glucosamine <=> ADP + N-Acetyl-D-glucosamine 6-phosphate (R01201, EC 2.7.1.59). Catalysed by N-acetylglucosamine kinase: UMNK88_1390.
  L-Ornithine <=> Putrescine. L-Ornithine <=> Putrescine + CO2 (R00670, EC 4.1.1.17). Catalysed by ornithine decarboxylase: UMNK88_3664, speF (UMNK88_729).
  Hexadecanoic acid <=> Palmitoyl-CoA. ATP + Hexadecanoic acid + CoA <=> AMP + Palmitoyl-CoA + Diphosphate (R01280, EC 6.2.1.3). Catalysed by long-chain-fatty-acid---CoA ligase: UMNK88_2275.
  Ubiquinone + NADH + H+ => Ubiquinol + NAD+. Ubiquinone + NADH + H+ + 4 H+ <=> Ubiquinol + NAD+ + 4 H+ (R11945, EC 7.1.1.2). Catalysed by NADH-quinone oxidoreductase subunit A: UMNK88_2838; NADH-quinone oxidoreductase subunit B: UMNK88_2837; NADH-quinone oxidoreductase subunit E: nuoE (UMNK88_2835); NADH-quinone oxidoreductase subunit F: nuoF (UMNK88_2834); NADH-quinone oxidoreductase subunit G: nuoG (UMNK88_2833); NADH-quinone oxidoreductase subunit H: UMNK88_2832; NADH-quinone oxidoreductase subunit I: UMNK88_2831; NADH-quinone oxidoreductase subunit J: UMNK88_2830; NADH-quinone oxidoreductase subunit K: UMNK88_2829; NADH-quinone oxidoreductase subunit L: UMNK88_2828; NADH-quinone oxidoreductase subunit M: UMNK88_2827; NADH-quinone oxidoreductase subunit N: UMNK88_2826; NADH-quinone oxidoreductase subunit C/D: nuoD (UMNK88_2836).
  D-Ribose 5-phosphate <=> 5-Phospho-alpha-D-ribose 1-diphosphate. ATP + D-Ribose 5-phosphate <=> AMP + 5-Phospho-alpha-D-ribose 1-diphosphate (R01049, EC 2.7.6.1). Catalysed by ribose-phosphate pyrophosphokinase: prs (UMNK88_1523).
  2-Oxoadipate <=> Glutaryl-CoA. 2-Oxoadipate + CoA + NAD+ <=> Glutaryl-CoA + CO2 + NADH + H+ (R01933, EC 1.2.1.-). Catalysed by dihydrolipoyl dehydrogenase: lpdA; 2-oxoglutarate dehydrogenase E2 component (dihydrolipoamide succinyltransferase): sucB.
  Malonyl-[acyl-carrier protein] + Hexadecanoyl-[acp] <=> 3-Oxostearoyl-[acp]. Hexadecanoyl-[acp] + Malonyl-[acyl-carrier protein] <=> 3-Oxostearoyl-[acp] + Acyl-carrier protein + CO2 (R07762, EC 2.3.1.179, 2.3.1.41). Catalysed by 3-oxoacyl-[acyl-carrier-protein] synthase I: UMNK88_2876; 3-oxoacyl-[acyl-carrier-protein] synthase II: fabF.
  3-Oxostearoyl-[acp] <=> (3R)-3-Hydroxyoctadecanoyl-[acyl-carrier protein]. 3-Oxostearoyl-[acp] + NADPH + H+ <=> (3R)-3-Hydroxyoctadecanoyl-[acyl-carrier protein] + NADP+ (R07763, EC 1.1.1.100). Catalysed by 3-oxoacyl-[acyl-carrier protein] reductase: fabG.
  (3R)-3-Hydroxyoctadecanoyl-[acyl-carrier protein] <=> (2E)-Octadecenoyl-[acp]. (3R)-3-Hydroxyoctadecanoyl-[acyl-carrier protein] <=> (2E)-Octadecenoyl-[acp] + H2O (R07764, EC 2.3.1.-, 4.2.1.-). Catalysed by 3-hydroxyacyl-[acyl-carrier-protein] dehydratase: fabZ.
  (2E)-Octadecenoyl-[acp] <=> Octadecanoyl-[acyl-carrier protein]. (2E)-Octadecenoyl-[acp] + NADH + H+ <=> Octadecanoyl-[acyl-carrier protein] + NAD+ (R07765, EC 1.3.1.9). Catalysed by enoyl-[acyl-carrier protein] reductase I: UMNK88_1621.
  Octanoic acid <=> [Lipoyl-carrier protein E2]-N6-octanoyl-L-lysine. ATP + Octanoic acid + Lipoyl-carrier protein E2 <=> [Lipoyl-carrier protein E2]-N6-octanoyl-L-lysine + AMP + Diphosphate (R12429, EC 6.3.1.20). Catalysed by lipoate---protein ligase: UMNK88_5305.
  Retinol <=> Retinal. Retinol + NAD+ <=> Retinal + NADH + H+ (R02124, EC 1.1.1.1). Catalysed by S-(hydroxymethyl)glutathione dehydrogenase / alcohol dehydrogenase: UMNK88_407; alcohol dehydrogenase, propanol-preferring: UMNK88_1883.
  CoA <=> Acyl-carrier protein. CoA + Apo-[acyl-carrier protein] <=> Adenosine 3',5'-bisphosphate + Acyl-carrier protein (R01625, EC 2.7.8.7, 2.7.8.-). Catalysed by holo-[acyl-carrier protein] synthase: acpS (UMNK88_3216); enterobactin synthetase component D / holo-[acyl-carrier protein] synthase: entD (UMNK88_613); 4'-phosphopantetheinyl transferase: UMNK88_4245.
  Acyl-carrier protein <=> Pantetheine 4'-phosphate. Acyl-carrier protein + H2O <=> Pantetheine 4'-phosphate + Apo-[acyl-carrier protein] (R01623, EC 3.1.4.14). Catalysed by acyl carrier protein phosphodiesterase: UMNK88_454.
  Pantetheine 4'-phosphate <=> Dephospho-CoA. Dephospho-CoA + H2O <=> Pantetheine 4'-phosphate + AMP (R03036, EC 3.6.1.9). Catalysed by nucleoside triphosphate diphosphatase: UMNK88_3464.
  Butanoyl-CoA <=> Acetoacetyl-CoA. Butanoyl-CoA + Acetoacetate <=> Butanoic acid + Acetoacetyl-CoA (R01365, EC 2.8.3.9). Catalysed by acetate CoA/acetoacetate CoA-transferase alpha subunit: UMNK88_2770; acetate CoA/acetoacetate CoA-transferase beta subunit: UMNK88_2771.
  Acetoacetyl-CoA <=> Acetoacetate. Acetoacetyl-CoA + Acetate <=> Acetoacetate + Acetyl-CoA (R01359, EC 2.8.3.8). Catalysed by acetate CoA/acetoacetate CoA-transferase alpha subunit: UMNK88_2770; acetate CoA/acetoacetate CoA-transferase beta subunit: UMNK88_2771; acetate CoA-transferase: UMNK88_2157.
  Acetoacetyl-CoA <=> (S)-3-Hydroxybutanoyl-CoA. (S)-3-Hydroxybutanoyl-CoA + NADP+ <=> Acetoacetyl-CoA + NADPH + H+ (R01976, EC 1.1.1.157). Catalysed by 3-hydroxybutyryl-CoA dehydrogenase: paaC.
  (S)-3-Hydroxybutanoyl-CoA <=> (R)-3-Hydroxybutanoyl-CoA (R03276, EC 5.1.2.3). Catalysed by 3-hydroxyacyl-CoA dehydrogenase / enoyl-CoA hydratase / 3-hydroxybutyryl-CoA epimerase: fadJ; 3-hydroxyacyl-CoA dehydrogenase / enoyl-CoA hydratase / 3-hydroxybutyryl-CoA epimerase / enoyl-CoA isomerase: fadB.
  3-Oxopropanoate <=> beta-Alanine. beta-Alanine + 2-Oxoglutarate <=> 3-Oxopropanoate + L-Glutamate (R00908, EC 2.6.1.19). Catalysed by 4-aminobutyrate aminotransferase: gabT; 4-aminobutyrate aminotransferase / (S)-3-amino-2-methylpropionate transaminase / 5-aminovalerate transaminase: gabT.
  Propanoyl-CoA <=> Propanoyl phosphate. Propanoyl-CoA + Orthophosphate <=> Propanoyl phosphate + CoA (R00921, EC 2.3.1.8). Catalysed by phosphate acetyltransferase: pta.
  Propanoyl-CoA <=> (S)-Methylmalonyl-CoA. (S)-Methylmalonyl-CoA <=> Propanoyl-CoA + CO2 (R00923, EC 4.1.1.-). Catalysed by methylmalonyl-CoA decarboxylase: UMNK88_3614.
  Propanoyl-CoA <=> 2-Methylacetoacetyl-CoA. Propanoyl-CoA + Acetyl-CoA <=> CoA + 2-Methylacetoacetyl-CoA (R00927, EC 2.3.1.16). Catalysed by acetyl-CoA acyltransferase: fadI, fadA.
  Propanoyl-CoA <=> Succinyl-CoA. Propanoyl-CoA + Succinate <=> Succinyl-CoA + Propanoate (R11773, EC 2.8.3.27). Catalysed by propionyl-CoA:succinyl-CoA transferase: UMNK88_3616.
  2,5-Dichloro-4-oxohex-2-enedioate <=> 2,5-Dichloro-carboxymethylenebut-2-en-4-olide. 2,5-Dichloro-carboxymethylenebut-2-en-4-olide + H2O <=> 2,5-Dichloro-4-oxohex-2-enedioate (R06835, EC 3.1.1.45). Catalysed by carboxymethylenebutenolidase: UMNK88_3756, UMNK88_4653.
  Fumarate <=> L-Aspartate. L-Aspartate <=> Fumarate + Ammonia (R00490, EC 4.3.1.1). Catalysed by aspartate ammonia-lyase: aspA (UMNK88_5077).
  L-Glutamate <=> L-Glutamine. L-Glutamine + H2O <=> L-Glutamate + Ammonia (R00256, EC 3.5.1.2, 6.3.5.5). Catalysed by glutaminase: UMNK88_1944, UMNK88_538; carbamoyl-phosphate synthase large subunit: carB; carbamoyl-phosphate synthase small subunit: carA.
  2-Oxoglutaramate <=> 2-Oxoglutarate. 2-Oxoglutaramate + H2O <=> 2-Oxoglutarate + Ammonia (R00269, EC 3.5.1.3). Catalysed by omega-amidase: UMNK88_252.
  L-Glutamate <=> D-Glutamate (R00260, EC 5.1.1.3). Catalysed by glutamate racemase: murI (UMNK88_4805).

Name of this pathway: Metabolic pathways - Escherichia coli UMNK88 (ETEC, porcine)
KEGG pathway eun01100
